AGORA 1.03 Clostridium sporogenes ATCC 15579: Aminosugar metabolism
Organism: Clostridium sporogenes ATCC 15579
11 reactions and 14 genes.

1. N-Acetylglucosamine-6-Phosphate Deacetylase (AGDC), EC 3.5.1.25
   N-acetyl-D-glucosamine 6-phosphate(2-) + Water -> acetate + D-Glucosamine 6-phosphate  (cytosol)
   Genes: 6666666.58973.peg.2098

2. Glucosamine-6-Phosphate Deaminase (G6PDA), EC 3.5.99.6
   D-Glucosamine 6-phosphate + Water -> D-Fructose 6-phosphate + Ammonium  (cytosol)
   Genes: 6666666.58973.peg.2836 or 6666666.58973.peg.2099

3. Glutamine-Fructose-6-Phosphate Transaminase (GF6PTA), EC 2.6.1.16
   D-Fructose 6-phosphate + L-glutamine -> D-Glucosamine 6-phosphate + L-glutamate(1-)  (cytosol)
   Genes: 6666666.58973.peg.141

4. UDP-N-Acetylglucosamine Diphosphorylase (UAGDP), EC 2.7.7.23
   N-Acetyl-D-glucosamine 1-phosphate + proton + UTP -> Diphosphate + UDP-N-acetyl-alpha-D-glucosamine(2-)  (cytosol)
   Genes: 6666666.58973.peg.986

5. UDP-N-acetylglucosamine 2-epimerase (UAG2E), EC 5.1.3.14
   UDP-N-acetyl-alpha-D-glucosamine(2-) <-> UDP-N-acetyl-D-mannosamine  (cytosol)
   Genes: 6666666.58973.peg.1772 or 6666666.58973.peg.769

6. beta-1,4-N-acetylmannosaminyltransferase (UACMAMAT)
   UDP-N-acetyl-D-mannosamine + Undecaprenyl diphospho N-acetyl-glucosamine <-> N-Acetyl-beta-D-mannosaminyl-1,4-N-acetyl-D- glucosaminyldiphosphoundecaprenol + proton + UDP  (cytosol)
   Genes: 6666666.58973.peg.1779

7. UDP-N-acetyl-D-glucosamine 2-epimerase (Hydrolysis) (UAG2EMA), EC 3.2.1.183, 5.1.3.14, 5.1.3.7
   Water + UDP-N-acetyl-alpha-D-glucosamine(2-) <-> N-acetyl-D-mannosamine + proton + UDP  (cytosol)
   Genes: 6666666.58973.peg.1772 or 6666666.58973.peg.769

8. N-acetylneuraminate synthase (ACNAMS)
   N-acetyl-D-mannosamine + Water + Phosphoenolpyruvate -> N-acetylneuraminate + hydrogenphosphate  (cytosol)
   Genes: 6666666.58973.peg.2221

9. CMP Sialic Acid Synthase (CMPSAS)
   N-acetylneuraminate + CTP -> CMP-N-acetyl-beta-neuraminate(2-) + Diphosphate  (cytosol)
   Genes: 6666666.58973.peg.2226

10. UDP-N-Acetylglucosamine 4-Epimerase (UAG4E), EC 5.1.3.2, 5.1.3.7
   UDP-N-acetyl-alpha-D-glucosamine(2-) <-> UDP-N-acetyl-D-galactosamine(2-)  (cytosol)
   Genes: 6666666.58973.peg.2162 or 6666666.58973.peg.3205

11. UDP-N-acetylglucosamine 1-carboxyvinyltransferase (EC 2.5.1.7) (UAGCVT_r)
   Phosphoenolpyruvate + UDP-N-acetyl-alpha-D-glucosamine(2-) <-> hydrogenphosphate + UDP-N-acetyl-3-O-(1-carboxyvinyl)-D-glucosamine  (cytosol)
   Genes: 6666666.58973.peg.966 or 6666666.58973.peg.758

Genes: 6666666.58973.peg.2221, 6666666.58973.peg.2098, 6666666.58973.peg.2226, 6666666.58973.peg.2836, 6666666.58973.peg.2099, 6666666.58973.peg.141, 6666666.58973.peg.1779, 6666666.58973.peg.1772, 6666666.58973.peg.769, 6666666.58973.peg.2162, 6666666.58973.peg.3205, 6666666.58973.peg.966, 6666666.58973.peg.758, 6666666.58973.peg.986